One subsystem of SRR9206197.asm1 (Gibbons-Lab/2021_microbiome_course_data), a genome-scale metabolic model of an organism or community that the file does not name: 3 reactions and 3 genes.
The model file names no subsystems; reactions are grouped by the subsystem or pathway that their identifiers have in BiGG, VMH, KEGG or MetaCyc, so a group may be only a fragment of its pathway.

- 2-(alpha-Hydroxyethyl)thiamine diphosphate + Pyruvate -> (S)-2-Acetolactate + Thiamine diphosphate in the cytosol. Acetolactate synthase (step 2), encoded by k141_162_242 or k141_42_30.
- (S)-2-Aceto-2-hydroxybutanoate -> (R)-3-Hydroxy-3-methyl-2-oxopentanoate in the cytosol. Ketol-acid reductoisomerase, encoded by k141_162_239.
- (R)-3-Hydroxy-3-methyl-2-oxopentanoate + H+ + NADPH -> (R)-2,3-Dihydroxy-3-methylpentanoate + NADP+ in the cytosol. Ketol-acid reductoisomerase, (R)-2,3-Dihydroxy-3-methylpentanoate forming, encoded by k141_162_239.

Genes: k141_162_242, k141_42_30, k141_162_239

Subsystem: Amino acid metabolism: Valine, Leucine and Isoleucine biosynthesis